iHQW-TK_v2 (1) (AlCenme1/SM-GSMM-H.walsbyi): Alternate Carbon Metabolism
Organism: an organism or community that the file does not name
79 reactions and 26 genes.
The model file names no subsystems; reactions are grouped by the subsystem or pathway that their identifiers have in BiGG, VMH, KEGG or MetaCyc, so a group may be only a fragment of its pathway.

1. Alcohol dehydrogenase (glycerol) (ALCD19), EC 1.1.1.21, 1.1.1.1
   D-Glyceraldehyde + H+ + NADH <-> Glycerol + NAD+  (cytosol)
   Genes: adh2 or unknown_gene
   Rhea 30027, 30028; KEGG R01036; MetaNetX MNXR95709, MNXR_ALCD19

2. Glycerol kinase (GLYK), EC 2.7.1.30, 2.7.1.1
   ATP + Glycerol -> ADP + Glycerol 3-phosphate + H+  (cytosol)
   Genes: glpK
   Rhea 21644, 21645; KEGG R00847; MetaNetX MNXR100348, MNXR_GLYK

3. Glycerol-3-phosphatase (G3PT), EC 3.1.3.2
   Glycerol 3-phosphate + H2O -> Glycerol + Phosphate  (cytosol)
   Genes: unknown_gene
   Rhea 98601; KEGG R00841; MetaNetX MNXR99894, MNXR_G3PT

4. Aldehyde dehydrogenase (phenylacetaldehyde, NAD) (ALDD19xr), EC 1.2.1.39, 1.1.1.1
   H2O + NAD+ + Phenylacetaldehyde <-> 2 H+ + NADH + Phenylacetic acid  (cytosol)
   Genes: aldH2
   Rhea 21392, 21393; KEGG R02536; MetaNetX MNXR95743, MNXR_ALDD19xr

5. Aldehyde dehydrogenase (butanal, NAD) (ALDD4), EC 1.1.1.1
   Butanal + H2O + NAD+ -> Butyrate (n-C4:0) + 2 H+ + NADH  (cytosol)
   Genes: aldH2
   Rhea 53146; KEGG R99603; MetaNetX MNXR95755, MNXR_ALDD4

6. Acetyl-CoA:butyrate-CoA transferase (BUTCT), EC 2.8.3.8, 2.1.1.1
   Acetyl-CoA + Butyrate (n-C4:0) -> Acetate + Butanoyl-CoA  (cytosol)
   Rhea 68430; KEGG R56478; MetaNetX MNXR96217, MNXR_BUTCT

7. Allantoate amidohydrolase (ALLTAMH), EC 3.5.3.9, 3.1.1.1
   Allantoate + 2 H2O + 2 H+ -> CO2 + 2 Ammonium + (-)-Ureidoglycolate  (cytosol)
   Rhea 32279, 32280; KEGG R22007; MetaNetX MNXR95768, MNXR_ALLTAMH

8. N-acetylmannosamine 6-phosphate epimerase (AMANAPEr), EC 5.1.3.9
   N-Acetyl-D-mannosamine 6-phosphate <-> N-Acetyl-D-glucosamine 6-phosphate  (cytosol)
   Rhea 25257, 25258; KEGG R02087; MetaNetX MNXR95804, MNXR_AMANAPEr

9. L-ascorbate 6-phosphate lactonase (ASCBPL), EC 3.1.1, 3.1.1.-
   L-ascorbate-6-phosphate + H2O -> 3-keto-L-gulonate-6-phosphate + H+  (cytosol)
   Genes: unknown_gene
   Rhea 28803, 28804; KEGG R07677; MetaNetX MNXR138067, MNXR_ASCBPL

10. 3-keto-L-gulonate 6-phosphate decarboxylase (KG6PDC), EC 4.1.1.85, 4.1.1.1
   3-keto-L-gulonate-6-phosphate + H+ -> CO2 + L-Xylulose 5-phosphate  (cytosol)
   Rhea 14353, 14354; KEGG R07125; MetaNetX MNXR100935, MNXR_KG6PDC

11. L-xylulose 5-phosphate 3-epimerase (X5PL3E), EC 5.-.-.-
   L-Xylulose 5-phosphate -> L-Ribulose 5-phosphate  (cytosol)
   Rhea 18497, 18498; KEGG R03244; MetaNetX MNXR105224, MNXR_X5PL3E

12. L-ribulose-phosphate 4-epimerase (RBP4E), EC 5.1.3.4
   L-Ribulose 5-phosphate <-> D-Xylulose 5-phosphate  (cytosol)
   Rhea 22368, 22369; KEGG R05850; MetaNetX MNXR103434, MNXR_RBP4E

13. 6-phospho-beta-glucosidase (BGLA1)
   6-Phospho-beta-D-glucosyl-(1,4)-D-glucose + H2O -> D-Glucose 6-phosphate + D-Glucose  (cytosol)
   Rhea 44338; KEGG R21709; MetaNetX MNXR96242, MNXR_BGLA1

14. Phosphoglucomutase (PGMT), EC 5.4.2.2
   D-Glucose 1-phosphate <-> D-Glucose 6-phosphate  (cytosol)
   Genes: gpmI or pmm3 or unknown_gene
   Rhea 31881; KEGG R08639; MetaNetX MNXR102548, MNXR_PGMT

15. Xylose isomerase (XYLI2), EC 5.3.1.5, 5.3.1.1
   D-Glucose <-> D-Fructose  (cytosol)
   Rhea 28546, 28547; KEGG R00307; MetaNetX MNXR105254, MNXR_XYLI2

16. Cytidine hydrolase (CYTDH), EC 3.2.2.3, 3.1.1.1
   Cytidine + H2O -> Cytosine + D-Ribose  (cytosol)
   Genes: unknown_gene
   Rhea 27958, 27959; KEGG R02137; MetaNetX MNXR97040, MNXR_CYTDH

17. Ribokinase (RBK), EC 2.7.1.15, 2.7.1.1
   ATP + D-Ribose -> ADP + H+ + Alpha-D-Ribose 5-phosphate  (cytosol)
   Genes: unknown_gene
   Rhea 63494; KEGG R88638; MetaNetX MNXR103431, MNXR0_RBK

18. Phosphopentomutase (PPM), EC 5.4.2, 5.4.2.2, 5.4.2.7
   Alpha-D-Ribose 1-phosphate <-> Alpha-D-Ribose 5-phosphate  (cytosol)
   Genes: pmm3
   Rhea 25183; KEGG R58259; MetaNetX MNXR103115, MNXR0_PPM

19. Ribose 5-phosphate phosphatase (R5PP)
   H2O + Alpha-D-Ribose 5-phosphate -> Phosphate + D-Ribose  (cytosol)
   Genes: unknown_gene
   Rhea 80747; KEGG R95087; MetaNetX MNXR103410, MNXR_R5PP

20. Diacetylchitobiose-6-phosphate hydrolase (DC6PH), EC 3.1.1.1
   Diacetylchitobiose-6-phosphate + H2O -> N-Acetyl-D-glucosamine 6-phosphate + N-Acetyl-D-glucosamine  (cytosol)
   Rhea 91367; KEGG R98571; MetaNetX MNXR96671, MNXR_DC6PH

21. 2-dehydro-3-deoxygluconokinase (DDGLK), EC 2.7.1.178, 2.7.1.1
   2-Dehydro-3-deoxy-D-gluconate + ATP -> 2-Dehydro-3-deoxy-D-gluconate 6-phosphate + ADP + H+  (cytosol)
   Genes: kdgK
   Rhea 14797, 14798; KEGG R01541; MetaNetX MNXR138209, MNXR_DDGLK

22. 2,4-dihydroxyhept-2-ene-1,7-dioic acid aldolase (DHEDAA), EC 4.1.2, 4.1.2.52
   2,4-Dihydroxyhept-2-enedioate -> Pyruvate + Succinic semialdehyde  (cytosol)
   Rhea 60777; KEGG R01647; MetaNetX MNXR138233, MNXR_DHEDAA

23. Methylisocitrate lyase (MCITL2), EC 4.1.3.30
   Methylisocitrate <-> Pyruvate + Succinate  (cytosol)
   Genes: aceA
   Rhea 16809, 16810; KEGG R00409; MetaNetX MNXR101415, MNXR_MCITL2

24. Propanoyl-CoA: succinate CoA-transferase (PPCSCT), EC 2.8.3.1, 2.1.1.1
   Propanoyl-CoA + Succinate -> Propionate (n-C3:0) + Succinyl-CoA  (cytosol)
   Rhea 16012; KEGG R00351; MetaNetX MNXR103103, MNXR_PPCSCT

25. Propionate kinase (PPAKr), EC 2.7.2.15, 2.7.1.1
   ADP + Propanoyl phosphate <-> ATP + Propionate (n-C3:0)  (cytosol)
   Rhea 45731; KEGG R89112; MetaNetX MNXR95897, MNXR_PPAKr

26. Methylmalonyl-CoA mutase (MMM2), EC 5.4.99.2
   Succinyl-CoA -> (R)-Methylmalonyl-CoA  (cytosol)
   Genes: mmcA and mmcB
   Rhea 22888, 22889; KEGG R00833; MetaNetX MNXR101661, MNXR_MMM2

27. Methylmalonyl-CoA epimerase (MME), EC 5.1.99.1
   (R)-Methylmalonyl-CoA <-> (S)-Methylmalonyl-CoA  (cytosol)
   Genes: mce
   Rhea 20553, 20554; KEGG R02765; MetaNetX MNXR101657, MNXR0_MME

28. Methylmalonyl-CoA decarboxylase (MMCD), EC 4.1.1.41, 4.1.1.1
   H+ + (S)-Methylmalonyl-CoA -> CO2 + Propanoyl-CoA  (cytosol)
   Rhea 21396, 21397; KEGG R00923; MetaNetX MNXR101656, MNXR_MMCD

29. Deoxyribokinase (DRBK), EC 2.7.1.15, 2.7.1.1
   ATP + Deoxyribose -> 2-Deoxy-D-ribose 5-phosphate + ADP + H+  (cytosol)
   Genes: unknown_gene
   Rhea 12444; KEGG R02750; MetaNetX MNXR97781, MNXR_DRBK

30. Deoxyribose-phosphate aldolase (DRPA), EC 4.1.2.4
   2-Deoxy-D-ribose 5-phosphate -> Acetaldehyde + Glyceraldehyde 3-phosphate  (cytosol)
   Genes: deoC
   Rhea 12821, 12822; KEGG R01066; MetaNetX MNXR97787, MNXR_DRPA

31. Aldehyde dehydrogenase (acetaldehyde, NAD) (ALDD2x), EC 1.2.1.3, 1.1.1.1
   Acetaldehyde + H2O + NAD+ -> Acetate + 2 H+ + NADH  (cytosol)
   Genes: aldH2
   Rhea 25294, 25295; KEGG R00710; MetaNetX MNXR95749, MNXR_ALDD2x

32. Aldehyde dehydrogenase (acetaldehyde, NADP) (ALDD2y), EC 1.2.1.-, 1.1.1.1
   Acetaldehyde + H2O + NADP+ -> Acetate + 2 H+ + NADPH  (cytosol)
   Genes: unknown_gene
   Rhea 25298, 25299; KEGG R00711; MetaNetX MNXR95750, MNXR_ALDD2y

33. Tagatose-bisphosphate aldolase (TGBPA), EC 4.1.2.40
   D-Tagatose 1,6-biphosphate <-> Dihydroxyacetone phosphate + Glyceraldehyde 3-phosphate  (cytosol)
   Genes: fba1
   Rhea 22948, 22949; KEGG R01069; MetaNetX MNXR104798, MNXR_TGBPA

34. Alkaline phosphatase (ALKP), EC 3.1.3, 3.1.3.1, 3.1.3.2
   Dihydroxyacetone phosphate + H2O -> Dihydroxyacetone + Phosphate  (cytosol)
   Genes: unknown_gene
   Rhea 51728, 51729; KEGG R01010; MetaNetX MNXR95764, MNXR_ALKP

35. Dihydroxyacetone phosphotransferase (DHAPT), EC 2.7.1.121, 2.1.1.1
   Dihydroxyacetone + Phosphoenolpyruvate -> Dihydroxyacetone phosphate + Pyruvate  (cytosol)
   Genes: dhaK or (ptsH and ptsI) or (dhaK and dhaL and dhaM and ptsI) or (dhaK and dhaL and dhaM and ptsH and ptsI)
   Rhea 18381, 18382; KEGG R01012; MetaNetX MNXR97364, MNXR_DHAPT

36. D-fructose 1-phosphate phosphatase (F1PP)
   D-Fructose 1-phosphate + H2O -> D-Fructose + Phosphate  (cytosol)
   Genes: unknown_gene
   Rhea 16878; KEGG R81500; MetaNetX MNXR_F1PP

37. Galactokinase (GALKr), EC 2.7.1.6, 2.7.1.1
   ATP + D-Galactose <-> ADP + Alpha-D-Galactose 1-phosphate + H+  (cytosol)
   Rhea 13553, 13554; KEGG R01092; MetaNetX MNXR99985, MNXR_GALKr

38. UDPglucose--hexose-1-phosphate uridylyltransferase (UGLT), EC 2.7.7.12, 2.1.1.1
   Alpha-D-Galactose 1-phosphate + UDPglucose <-> D-Glucose 1-phosphate + UDPgalactose  (cytosol)
   Rhea 13989, 13990; KEGG R00955; MetaNetX MNXR143436, MNXR_UGLT

39. Maltodextrin phosphorylase (maltopentaose) (MLTP1), EC 2.4.1.1
   Maltopentaose + Phosphate <-> D-Glucose 1-phosphate + Maltotetraose  (cytosol)
   Rhea 29647, 29648; KEGG R05808; MetaNetX MNXR101632, MNXR_MLTP1

40. Maltodextrin phosphorylase (maltohexaose) (MLTP2), EC 2.4.1.1
   Maltohexaose + Phosphate <-> D-Glucose 1-phosphate + Maltopentaose  (cytosol)
   Rhea 29683, 29684; KEGG R09754; MetaNetX MNXR101633, MNXR_MLTP2

41. Amylomaltase (maltopentaose) (AMALT3), EC 2.4.1.25
   Maltose + Maltopentaose -> D-Glucose + Maltohexaose  (cytosol)
   Genes: malQ
   Rhea 05518; KEGG R90161; MetaNetX MNXR95802, MNXR_AMALT3

42. Amylomaltase (maltohexaose) (AMALT4), EC 2.4.1.25
   Maltose + Maltohexaose -> D-Glucose + Maltoheptaose  (cytosol)
   Genes: malQ
   Rhea 15733; KEGG R97373; MetaNetX MNXR95803, MNXR_AMALT4

43. Maltooligosyltrehalose synthase (maltoheptaose) (MOTS4), EC 4.1.1.1
   Maltoheptaose -> Maltopentaosyltrehalose  (cytosol)
   Rhea 87598; KEGG R04051; MetaNetX MNXR101714, MNXR_MOTS4

44. Maltooligosyltrehalose trehalohydrolase (maltopentaosyltrehalose) (MOTH4), EC 3.1.1.1
   H2O + Maltopentaosyltrehalose -> Maltopentaose + Trehalose  (cytosol)
   Rhea 71616; KEGG R61494; MetaNetX MNXR101709, MNXR_MOTH4

45. Maltose trehalose isomerase (MTI), EC 5.4.99.16, 5.3.1.1
   Trehalose <-> Maltose  (cytosol)
   Genes: amyA2
   Rhea 15145, 15146; KEGG R01557, R06218; MetaNetX MNXR101757, MNXR0_MTI

46. Amylomaltase (maltotriose) (AMALT1), EC 2.4.1.25
   Maltose + Maltotriose -> D-Glucose + Maltotetraose  (cytosol)
   Genes: malQ
   Rhea 23477; KEGG R67991; MetaNetX MNXR95800, MNXR_AMALT1

47. Amylomaltase (maltotetraose) (AMALT2), EC 2.4.1.25
   Maltose + Maltotetraose -> D-Glucose + Maltopentaose  (cytosol)
   Genes: malQ
   Rhea 12248; KEGG R59733; MetaNetX MNXR95801, MNXR_AMALT2

48. Maltodextrin glucosidase (maltotetraose) (MLTG2)
   H2O + Maltotetraose -> D-Glucose + Maltotriose  (cytosol)
   Rhea 25918; KEGG R49050; MetaNetX MNXR101620, MNXR_MLTG2

49. Maltodextrin glucosidase (maltotriose) (MLTG1), EC 3.2.1.20
   H2O + Maltotriose -> D-Glucose + Maltose  (cytosol)
   Rhea 27391; KEGG R27100; MetaNetX MNXR101619, MNXR_MLTG1

50. TREP
   Phosphate + Trehalose -> D-Glucose 1-phosphate + D-Glucose  (cytosol)
   Rhea 32071; KEGG R32071; MetaNetX MNXR_TREP

51. UDPglucose 4-epimerase (UDPG4E), EC 5.1.3.2
   UDPglucose <-> UDPgalactose  (cytosol)
   Genes: nolA2 or unknown_gene
   Rhea 22168, 22169; KEGG R00291; MetaNetX MNXR143428, MNXR_UDPG4E

52. Gamma-glutamyl-gamma-aminobutyric acid hydrolase (GGGABAH), EC 3.5.1.94, 3.1.1.1
   Gamma-glutamyl-gamma aminobutyric acid + H2O -> 4-Aminobutanoate + L-Glutamate  (cytosol)
   Genes: guaAa2
   Rhea 19737, 19738; KEGG R07419; MetaNetX MNXR100114, MNXR_GGGABAH

53. Gamma glutamyl putrescine synthase (GGPTRCS), EC 6.3.1.11, 4.1.1.1
   ATP + L-Glutamate + Putrescine -> ADP + Gamma-glutamyl-putrescine + H+ + Phosphate  (cytosol)
   Rhea 20161; KEGG R00351; MetaNetX MNXR100132, MNXR_GGPTRCS

54. Gamma glutamyl putrescine oxidase (GGPTRCO), EC 1.1.3.1
   Gamma-glutamyl-putrescine + H2O + O2 -> Gamma-glutamyl-gamma-butyraldehyde + Hydrogen peroxide + Ammonium  (cytosol)
   Rhea 29232; KEGG R00192; MetaNetX MNXR100131, MNXR_GGPTRCO

55. Galactitol-1-phosphate dehydrogenase (GLTPD), EC 1.1.1.251, 1.1.1.1
   Galactitol 1-phosphate + NAD+ <-> H+ + NADH + D-Tagatose 6-phosphate  (cytosol)
   Rhea 17533; KEGG R05571; MetaNetX MNXR100275, MNXR_GLTPD

56. Phosphofructokinase (PFK_2), EC 2.7.1.11, 2.7.1.1
   ATP + D-Tagatose 6-phosphate -> ADP + H+ + D-Tagatose 1,6-biphosphate  (cytosol)
   Rhea 12420, 12421; KEGG R03236; MetaNetX MNXR102509, MNXR_PFK_2

57. Hydroxypyruvate reductase (NADPH) (HPYRRy), EC 1.1.1.1
   H+ + Hydroxypyruvate + NADPH -> (R)-Glycerate + NADP+  (cytosol)
   Genes: unknown_gene
   Rhea 18657, 18658; KEGG R01392; MetaNetX MNXR100336, MNXR_HPYRRy

58. Ketoinositol reductase (INOSR), EC 1.1.1.1
   2-Inosose + H+ + NADPH -> Myo-Inositol + NADP+  (cytosol)
   Rhea 75110; KEGG R41487; MetaNetX MNXR100838, MNXR_INOSR

59. Myo-Inositol:oxygen oxidoreductase (INOSTO), EC 1.13.99.1, 1.1.1.1
   Myo-Inositol + O2 <-> D-Glucuronate + H2O + H+  (cytosol)
   Rhea 23696, 23697; KEGG R01184, R00192; MetaNetX MNXR100839, MNXR_INOSTO

60. Lactaldehyde dehydrogenase (LCADi), EC 1.2.1.22, 1.1.1.1
   H2O + L-Lactaldehyde + NAD+ -> 2 H+ + L-Lactate + NADH  (cytosol)
   Genes: aldH2
   Rhea 14277, 14278; KEGG R01446; MetaNetX MNXR101018, MNXR_LCADi

61. Lacaldehyde reductase (S-propane-1,2-diol forming) (LCARS), EC 1.1.1.77, 1.1.1.1
   H+ + L-Lactaldehyde + NADH <-> (S)-Propane-1,2-diol + NAD+  (cytosol)
   Rhea 15933, 15934; KEGG R02258; MetaNetX MNXR95714, MNXR_LCARS

62. Mannitol-1-phosphate 5-dehydrogenase (M1PD), EC 1.1.1.17, 1.1.1.1
   D-Mannitol 1-phosphate + NAD+ <-> D-Fructose 6-phosphate + H+ + NADH  (cytosol)
   Rhea 19661, 19662; KEGG R02703; MetaNetX MNXR101311, MNXR_M1PD

63. D-fructose 6-phosphate phosphatase (F6PP)
   D-Fructose 6-phosphate + H2O -> D-Fructose + Phosphate  (cytosol)
   Genes: unknown_gene
   Rhea 74143; KEGG R39976; MetaNetX MNXR99077, MNXR_F6PP

64. Mannose-6-phosphate isomerase (MAN6PI), EC 5.3.1.8, 5.3.1.1
   D-Mannose 6-phosphate <-> D-Fructose 6-phosphate  (cytosol)
   Genes: manC
   Rhea 77311; KEGG R01819; MetaNetX MNXR101382, MNXR_MAN6PI

65. Sorbitol-6-phosphate dehydrogenase (SBTPD), EC 1.1.1.140, 1.1.1.1
   NAD+ + D-Sorbitol 6-phosphate <-> D-Fructose 6-phosphate + H+ + NADH  (cytosol)
   Rhea 19837, 19838; KEGG R05607; MetaNetX MNXR104285, MNXR_SBTPD

66. 2-O-alpha-mannosyl-6-phosphate-D-glycerate hydrolase (MANPGH), EC 3.2.1.170, 3.1.1.1
   H2O + 2(alpha-D-Mannosyl-6-phosphate)-D-glycerate -> (R)-Glycerate + D-Mannose 6-phosphate  (cytosol)
   Rhea 36934; KEGG R09645; MetaNetX MNXR101397, MNXR_MANPGH

67. Mannose 6-phosphate phosphatase (MN6PP)
   H2O + D-Mannose 6-phosphate -> D-Mannose + Phosphate  (cytosol)
   Genes: unknown_gene
   Rhea 28554, 28555; KEGG R41712; MetaNetX MNXR101671, MNXR_MN6PP

68. Phosphomannomutase (PMANM), EC 5.4.2.8
   D-Mannose 1-phosphate <-> D-Mannose 6-phosphate  (cytosol)
   Genes: pmm1 or pmm3
   Rhea 11140, 11141; KEGG R01818; MetaNetX MNXR101729, MNXR_PMANM

69. 2-methylcitrate dehydratase (MCITD), EC 4.2.1.79
   2-Methylcitrate -> Cis-2-Methylaconitate + H2O  (cytosol)
   Rhea 17725, 17726; KEGG R04424; MetaNetX MNXR101413, MNXR_MCITD

70. 2-methylisocitrate dehydratase (MICITDr), EC 4.2.1.99
   Cis-2-Methylaconitate + H2O <-> Methylisocitrate  (cytosol)
   Genes: citB
   Rhea 17941, 17942; KEGG R04425; MetaNetX MNXR101580, MNXR_MICITDr

71. Phosphoglycolate phosphatase (PGLYCP), EC 3.1.3.18
   2-Phosphoglycolate + H2O -> Glycolate + Phosphate  (cytosol)
   Genes: unknown_gene
   Rhea 14369, 14370; KEGG R01334; MetaNetX MNXR102543, MNXR_PGLYCP

72. Propane-1,2-diol:NADP+ 1-oxidoreductase (PPDOy), EC 1.1.1.1
   H+ + D-Lactaldehyde + NADPH -> (R)-Propane-1,2-diol + NADP+  (cytosol)
   Genes: unknown_gene
   Rhea 75586; KEGG R88234; MetaNetX MNXR103108, MNXR_PPDOy

73. Ribose 1-phosphokinase (R1PK), EC 2.7.1.1
   ATP + Alpha-D-Ribose 1-phosphate -> ADP + H+ + D-Ribose 1,5-bisphosphate  (cytosol)
   Rhea 29775, 29776; KEGG R43162; MetaNetX MNXR103408, MNXR_R1PK

74. Ribose-1,5-bisphosphokinase (R15BPK), EC 2.7.4.23, 2.7.1.1
   ATP + D-Ribose 1,5-bisphosphate -> ADP + 5-Phospho-alpha-D-ribose 1-diphosphate  (cytosol)
   Rhea 20109, 20110; KEGG R06836; MetaNetX MNXR103407, MNXR_R15BPK

75. Sucrose hydrolyzing enzyme (SUCR), EC 2.4.1.10
   H2O + Sucrose -> D-Fructose + D-Glucose  (cytosol)
   Rhea 43660; KEGG R00801, R06087; MetaNetX MNXR104638, MNXR_SUCR

76. Trehalose-6-phosphate hydrolase (TRE6PH), EC 3.2.1.122, 3.1.1.1
   H2O + Alpha,alpha'-Trehalose 6-phosphate -> D-Glucose 6-phosphate + D-Glucose  (cytosol)
   Genes: amyA1 or amyA2
   Rhea 23008, 23009; KEGG R00837, R06113; MetaNetX MNXR104925, MNXR_TRE6PH

77. Uridine hydrolase (URIH), EC 3.2.2.3, 3.1.1.1
   H2O + Uridine -> D-Ribose + Uracil  (cytosol)
   Genes: unknown_gene
   Rhea 15577, 15578; KEGG R01080; MetaNetX MNXR105161, MNXR_URIH

78. Acyl-CoA dehydrogenase (pentanoyl-CoA) (VCOAD), EC 1.1.1.1
   FAD + Pentanoyl-CoA <-> FADH2 + Pent-2-enoyl-CoA  (cytosol)
   Rhea 43456, 43457; KEGG R39067; MetaNetX MNXR105196, MNXR_VCOAD

79. L-xylulokinase (XYLK2), EC 2.7.1.53, 2.7.1.1
   ATP + L-Xylulose -> ADP + H+ + L-Xylulose 5-phosphate  (cytosol)
   Rhea 18869, 18870; KEGG R01901; MetaNetX MNXR138925, MNXR_XYLK2

Genes: adh2, unknown_gene, aldH2, malQ, kdgK, dhaK, ptsH, ptsI, dhaL, dhaM, deoC, guaAa2, glpK, manC, aceA, citB, mce, mmcA, mmcB, amyA2, gpmI, pmm3, pmm1, fba1, amyA1, nolA2